GCF_000160535.1 (canc1993/cheshire-gapfilling): Transport, extracellular
Organism: an organism or community that the file does not name
20 reactions and 6 genes.
The model file names no subsystems; reactions are grouped by the subsystem or pathway that their identifiers have in BiGG, VMH, KEGG or MetaCyc, so a group may be only a fragment of its pathway.

reaction | equation | compartment | EC | gene rule | PMID
Acetaldehyde reversible transport | Acetaldehyde [extracellular space] <=> Acetaldehyde [cytosol] | several | - | none (spontaneous) | -
Choline transport via proton symport | Choline [extracellular space] + H+ [extracellular space] <=> Choline [cytosol] + H+ [cytosol] | several | - | - | -
CO2 transporter via diffusion | CO2 [extracellular space] <=> CO2 [cytosol] | several | - | none (spontaneous) | -
Ethanolamine transport via diffusion  extracellular | Ethanolamine [extracellular space] <=> Ethanolamine [cytosol] | several | - | - | -
D-glucose transport in via proton symport | D-Glucose [extracellular space] + H+ [extracellular space] => D-Glucose [cytosol] + H+ [cytosol] | several | - | WP_007175234.1 | -
H2O transport via diffusion | H2O [extracellular space] <=> H2O [cytosol] | several | - | none (spontaneous) | -
H2St | Hydrogen sulfide [extracellular space] <=> Hydrogen sulfide [cytosol] | several | - | none (spontaneous) | -
Potassium reversible transport  via proton symport | H+ [extracellular space] + Potassium [extracellular space] => H+ [cytosol] + Potassium [cytosol] | several | - | G_WP_007173404_1 or WP_007173762.1 | -
Lactose transport via proton symport | H+ [extracellular space] + Lactose [extracellular space] <=> H+ [cytosol] + Lactose [cytosol] | several | - | - | -
Sodium proton antiporter  HNA is 11 | Sodium [cytosol] + H+ [extracellular space] => H+ [cytosol] + Sodium [extracellular space] | several | - | WP_007173762.1 | -
Ammonia reversible transport | Ammonium [extracellular space] <=> Ammonium [cytosol] | several | - | none (spontaneous) | -
NO transport (diffusion) | Nitric oxide [extracellular space] <=> Nitric oxide [cytosol] | several | - | - | -
O2 transport  diffusion | O2 [extracellular space] <=> O2 [cytosol] | several | - | none (spontaneous) | -
Phosphate reversible transport via symport | H+ [extracellular space] + Phosphate [extracellular space] <=> H+ [cytosol] + Phosphate [cytosol] | several | - | WP_007173900.1 | -
Putrescine/ornithine antiporter | Ornithine [cytosol] + Putrescine [extracellular space] <=> Putrescine [cytosol] + Ornithine [extracellular space] | several | - | - | -
Spermidine transport out via proton antiport | Spermidine [cytosol] + H+ [extracellular space] => H+ [cytosol] + Spermidine [extracellular space] | several | - | - | -
Thiamine transport in via proton symport | H+ [extracellular space] + Thiamin [extracellular space] => H+ [cytosol] + Thiamin [cytosol] | several | - | - | -
Uracil transport via facilated diffusion | Uracil [extracellular space] <=> Uracil [cytosol] | several | - | WP_044123192.1 | -
Urea transport via facilitate diffusion | Urea [extracellular space] <=> Urea [cytosol] | several | - | WP_007175293.1 | -
Xanthine reversible transport | Xanthine [extracellular space] <=> Xanthine [cytosol] | several | - | - | -